# Nucleotide metabolism - Methylococcus mesophilus
KEGG pathway mmeo01232
Organism: Methylococcus mesophilus (Prokaryotes > Bacteria > other Gammaproteobacteria > Methylococcus)
Derived from the reference map by orthology, which does not show that the pathway is active here.
Class: Pathway map

Deoxyribonucleotide biosynthesis, ADP/GDP/CDP/UDP => dATP/dGTP/dCTP/dUTP (module M00053, complete in this genome):
1) ADP => dADP. dADP + Thioredoxin disulfide + H2O <=> Thioredoxin + ADP (R02017, EC 1.17.4.1). Catalysed by ribonucleoside-diphosphate reductase alpha chain: OOT43_00735, OOT43_16145; ribonucleoside-diphosphate reductase beta chain: OOT43_00720.
2) dADP <=> dATP. ATP + dADP <=> ADP + dATP (R01137, EC 2.7.4.6). Catalysed by nucleoside-diphosphate kinase: ndk (OOT43_13905).
3) New starting compound: GDP => dGDP. dGDP + Thioredoxin disulfide + H2O <=> GDP + Thioredoxin (R02019, EC 1.17.4.1). Catalysed by ribonucleoside-diphosphate reductase alpha chain: OOT43_00735, OOT43_16145; ribonucleoside-diphosphate reductase beta chain: OOT43_00720.
4) dGDP <=> dGTP. ATP + dGDP <=> ADP + dGTP (R01857, EC 2.7.4.6). Catalysed by nucleoside-diphosphate kinase: ndk.
5) New starting compound: CDP => dCDP. dCDP + Thioredoxin disulfide + H2O <=> Thioredoxin + CDP (R02024, EC 1.17.4.1). Catalysed by ribonucleoside-diphosphate reductase alpha chain: OOT43_00735, OOT43_16145; ribonucleoside-diphosphate reductase beta chain: OOT43_00720.
6) dCDP <=> dCTP. ATP + dCDP <=> ADP + dCTP (R02326, EC 2.7.4.6). Catalysed by nucleoside-diphosphate kinase: ndk.
7) New starting compound: UDP <=> dUDP. dUDP + Thioredoxin disulfide + H2O <=> Thioredoxin + UDP (R02018, EC 1.17.4.1). Catalysed by ribonucleoside-diphosphate reductase alpha chain: OOT43_00735, OOT43_16145; ribonucleoside-diphosphate reductase beta chain: OOT43_00720.
8) dUDP <=> dUTP. ATP + dUDP <=> ADP + dUTP (R02331, EC 2.7.4.6). Catalysed by nucleoside-diphosphate kinase: ndk.

Pyrimidine deoxyribonucleotide biosynthesis, UDP => dTTP (module M00938, complete in this genome):
1) UDP <=> dUDP. Reaction R02018 (OOT43_00735, OOT43_16145, OOT43_00720), as in step 7 of module M00053.
2) dUDP <=> dUTP. Reaction R02331 (ndk), as in step 8 of module M00053.
3) dUTP => dUMP. dUTP + H2O <=> dUMP + Diphosphate (R02100, EC 3.6.1.23). Catalysed by dUTP diphosphatase: dut (OOT43_10505).
4) dUMP => dTMP. dUMP + 5,10-Methylenetetrahydrofolate <=> Dihydrofolate + dTMP (R02101, EC 2.1.1.45). Catalysed by thymidylate synthase: OOT43_14750.
5) dTMP => dTDP. ATP + dTMP <=> ADP + dTDP (R02094, EC 2.7.4.9). Catalysed by dTMP kinase: tmk (OOT43_05590).
6) dTDP <=> dTTP. ATP + dTDP <=> ADP + dTTP (R02093, EC 2.7.4.6). Catalysed by nucleoside-diphosphate kinase: ndk.

Guanine ribonucleotide biosynthesis, IMP => GDP,GTP (module M00050, complete in this genome):
1) IMP => Xanthosine 5'-phosphate. IMP + NAD+ + H2O <=> Xanthosine 5'-phosphate + NADH + H+ (R01130, EC 1.1.1.205). Catalysed by IMP dehydrogenase: guaB (OOT43_14300).
2) Xanthosine 5'-phosphate => GMP. ATP + Xanthosine 5'-phosphate + Ammonia <=> AMP + Diphosphate + GMP (R01230, EC 6.3.5.2). Catalysed by GMP synthase (glutamine-hydrolysing): guaA (OOT43_14295). Alternatively: ATP + Xanthosine 5'-phosphate + L-Glutamine + H2O <=> AMP + Diphosphate + GMP + L-Glutamate (R01231, EC 6.3.5.2). Catalysed by GMP synthase (glutamine-hydrolysing): guaA.
3) GMP <=> GDP. ATP + GMP <=> ADP + GDP (R00332, EC 2.7.4.8). Catalysed by guanylate kinase: gmk (OOT43_13395).
4) GDP <=> GTP. ATP + GDP <=> ADP + GTP (R00330, EC 2.7.4.6). Catalysed by nucleoside-diphosphate kinase: ndk.

Pyrimidine ribonucleotide biosynthesis, UMP => UDP/UTP,CDP/CTP (module M00052, complete in this genome):
1) UMP <=> UDP. ATP + UMP <=> ADP + UDP (R00158, EC 2.7.4.22). Catalysed by uridylate kinase: pyrH (OOT43_08480).
2) UDP <=> UTP. ATP + UDP <=> ADP + UTP (R00156, EC 2.7.4.6). Catalysed by nucleoside-diphosphate kinase: ndk.
3) UTP => CTP. ATP + UTP + Ammonia <=> ADP + Orthophosphate + CTP (R00571, EC 6.3.4.2). Catalysed by CTP synthase: OOT43_16300. Alternatively: ATP + UTP + L-Glutamine + H2O <=> ADP + Orthophosphate + CTP + L-Glutamate (R00573, EC 6.3.4.2). Catalysed by CTP synthase: OOT43_16300.
4) CTP <=> CDP. ATP + CDP <=> ADP + CTP (R00570, EC 2.7.4.6). Catalysed by nucleoside-diphosphate kinase: ndk.

Adenine ribonucleotide biosynthesis, IMP => ADP,ATP (module M00049, complete in this genome):
1) IMP => N6-(1,2-Dicarboxyethyl)-AMP. GTP + IMP + L-Aspartate <=> GDP + Orthophosphate + N6-(1,2-Dicarboxyethyl)-AMP (R01135, EC 6.3.4.4). Catalysed by adenylosuccinate synthase: OOT43_05505.
2) N6-(1,2-Dicarboxyethyl)-AMP => AMP. N6-(1,2-Dicarboxyethyl)-AMP <=> Fumarate + AMP (R01083, EC 4.3.2.2). Catalysed by adenylosuccinate lyase: purB (OOT43_00555).
3) AMP <=> ADP. ATP + AMP <=> 2 ADP (R00127, EC 2.7.4.3). Catalysed by adenylate kinase: adk (OOT43_05945).
4) ADP <=> ATP. ATP + NDP <=> ADP + Nucleoside triphosphate (R00331, EC 2.7.4.6). Catalysed by nucleoside-diphosphate kinase: ndk.

Adenine ribonucleotide degradation, AMP => Urate (module M00958, partly present):
1) AMP => IMP. Reaction R00181. No gene is listed for this step.
2) IMP => Inosine. IMP + H2O <=> Inosine + Orthophosphate (R01126, EC 3.1.3.5, 3.1.3.-). Catalysed by 5'-nucleotidase: OOT43_03255, OOT43_09755; 5'/3'-nucleotidase: surE (OOT43_07785); GMP/IMP 5'-nucleotidase: yrfG (OOT43_13435).
3) From the substrate of step 1: AMP => Adenosine. AMP + H2O <=> Adenosine + Orthophosphate (R00183, EC 3.1.3.5). Catalysed by 5'-nucleotidase: OOT43_03255, OOT43_09755; 5'/3'-nucleotidase: surE.
4) Adenosine => Inosine. Adenosine + H2O <=> Inosine + Ammonia (R01560, EC 3.5.4.4). Catalysed by purine-nucleoside/S-methyl-5'-thioadenosine phosphorylase / adenosine deaminase: pgeF (OOT43_17655).
5) Inosine <=> Hypoxanthine. Inosine + Orthophosphate <=> Hypoxanthine + alpha-D-Ribose 1-phosphate (R01863, EC 2.4.2.1). Catalysed by purine-nucleoside/S-methyl-5'-thioadenosine phosphorylase / adenosine deaminase: pgeF; purine/pyrimidine-nucleoside phosphorylase: OOT43_19180.
6) Hypoxanthine => Xanthine. Reaction R01768 or R01769. No gene is listed for this step.
7) Xanthine => Urate. Reaction R02103 or R02107. No gene is listed for this step.

Guanine ribonucleotide degradation, GMP => Urate (module M00959, partly present):
1) GMP => Guanosine. GMP + H2O <=> Guanosine + Orthophosphate (R01227, EC 3.1.3.5, 3.1.3.-). Catalysed by 5'-nucleotidase: OOT43_03255, OOT43_09755; 5'/3'-nucleotidase: surE; GMP/IMP 5'-nucleotidase: yrfG.
2) Guanosine <=> Guanine. Guanosine + Orthophosphate <=> Guanine + alpha-D-Ribose 1-phosphate (R02147, EC 2.4.2.1). Catalysed by purine-nucleoside/S-methyl-5'-thioadenosine phosphorylase / adenosine deaminase: pgeF; purine/pyrimidine-nucleoside phosphorylase: OOT43_19180.
3) Guanine => Xanthine. Guanine + H2O <=> Xanthine + Ammonia (R01676, EC 3.5.4.3). Catalysed by guanine deaminase: OOT43_01455, OOT43_08580.
4) Xanthine => Urate. Reaction R02103 or R02107. No gene is listed for this step.

Further reactions:
* AMP => Adenine. AMP + H2O <=> Adenine + D-Ribose 5-phosphate (R00182, EC 3.2.2.4). Catalysed by pyrimidine/purine-5'-nucleotide nucleosidase: ppnN (OOT43_12860).
* Adenine <=> AMP. AMP + Diphosphate <=> Adenine + 5-Phospho-alpha-D-ribose 1-diphosphate (R00190, EC 2.4.2.7). Catalysed by adenine phosphoribosyltransferase: OOT43_06730.
* Hypoxanthine => IMP. IMP + Diphosphate <=> Hypoxanthine + 5-Phospho-alpha-D-ribose 1-diphosphate (R01132, EC 2.4.2.8). Catalysed by hypoxanthine phosphoribosyltransferase: OOT43_05540.
* dGMP => Deoxyguanosine. dGMP + H2O <=> Deoxyguanosine + Orthophosphate (R01968, EC 3.1.3.5, 3.1.3.89). Catalysed by 5'-nucleotidase: OOT43_03255, OOT43_09755; 5'/3'-nucleotidase: surE; 5'-deoxynucleotidase: yfbR (OOT43_06635).
* Guanine => GMP. GMP + Diphosphate <=> Guanine + 5-Phospho-alpha-D-ribose 1-diphosphate (R01229, EC 2.4.2.8). Catalysed by hypoxanthine phosphoribosyltransferase: OOT43_05540.
* dGMP <=> dGDP. ATP + dGMP <=> ADP + dGDP (R02090, EC 2.7.4.8). Catalysed by guanylate kinase: gmk.
* CMP => Cytosine. CMP + H2O <=> Cytosine + D-Ribose 5-phosphate (R00510, EC 3.2.2.10). Catalysed by pyrimidine/purine-5'-nucleotide nucleosidase: ppnN.
* Cytosine => Uracil. Cytosine + H2O <=> Uracil + Ammonia (R00974, EC 3.5.4.1). Catalysed by cytosine/creatinine deaminase: OOT43_03320.
* Uracil => UMP. UMP + Diphosphate <=> Uracil + 5-Phospho-alpha-D-ribose 1-diphosphate (R00966, EC 2.4.2.9). Catalysed by pyrimidine operon attenuation protein / uracil phosphoribosyltransferase: pyrR (OOT43_16995).
* UMP => Uridine. UMP + H2O <=> Uridine + Orthophosphate (R00963, EC 3.1.3.5). Catalysed by 5'-nucleotidase: OOT43_03255, OOT43_09755; 5'/3'-nucleotidase: surE.
* UMP => Uracil. UMP + H2O <=> Uracil + D-Ribose 5-phosphate (R12955, EC 3.2.2.10). Catalysed by pyrimidine/purine-5'-nucleotide nucleosidase: ppnN.
* Uridine <=> Uracil. Uridine + Orthophosphate <=> Uracil + alpha-D-Ribose 1-phosphate (R01876, EC 2.4.2.2). Catalysed by purine/pyrimidine-nucleoside phosphorylase: OOT43_19180.
* CMP => Cytidine. CMP + H2O <=> Cytidine + Orthophosphate (R00511, EC 3.1.3.5). Catalysed by 5'-nucleotidase: OOT43_03255, OOT43_09755; 5'/3'-nucleotidase: surE.
* CMP <=> CDP. ATP + CMP <=> ADP + CDP (R00512, EC 2.7.4.25). Catalysed by CMP/dCMP kinase: cmk (OOT43_01950).
* Cytidine <=> Cytosine. Cytidine + Orthophosphate <=> Cytosine + alpha-D-Ribose 1-phosphate (R02296, EC 2.4.2.2). Catalysed by purine/pyrimidine-nucleoside phosphorylase: OOT43_19180.
* dUMP => dUDP. ATP + dUMP <=> ADP + dUDP (R02098, EC 2.7.4.9). Catalysed by dTMP kinase: tmk.
* dUMP => Deoxyuridine. dUMP + H2O <=> Deoxyuridine + Orthophosphate (R02102, EC 3.1.3.5, 3.1.3.89). Catalysed by 5'-nucleotidase: OOT43_03255, OOT43_09755; 5'/3'-nucleotidase: surE; 5'-deoxynucleotidase: yfbR.
* dCMP => Deoxycytidine. dCMP + H2O <=> Deoxycytidine + Orthophosphate (R01664, EC 3.1.3.5, 3.1.3.89). Catalysed by 5'-nucleotidase: OOT43_03255, OOT43_09755; 5'/3'-nucleotidase: surE; 5'-deoxynucleotidase: yfbR.
* dCMP <=> dCDP. ATP + dCMP <=> ADP + dCDP (R01665, EC 2.7.4.25). Catalysed by CMP/dCMP kinase: cmk.
* dCTP => dUTP. dCTP + H2O <=> dUTP + Ammonia (R02325, EC 3.5.4.13). Catalysed by dCTP deaminase: dcd (OOT43_12535).
* dTMP => Thymidine. dTMP + H2O <=> Thymidine + Orthophosphate (R01569, EC 3.1.3.5, 3.1.3.89). Catalysed by 5'-nucleotidase: OOT43_03255, OOT43_09755; 5'/3'-nucleotidase: surE; 5'-deoxynucleotidase: yfbR.
* dTMP => Thymine. dTMP + H2O <=> Thymine + 2-Deoxy-D-ribose 1-phosphate (R12956, EC 3.2.2.10). Catalysed by pyrimidine/purine-5'-nucleotide nucleosidase: ppnN.
* Thymidine <=> Thymine. Thymidine + Orthophosphate <=> Thymine + 2-Deoxy-D-ribose 1-phosphate (R01570, EC 2.4.2.2, 2.4.2.4). Catalysed by thymidine phosphorylase: OOT43_04205; purine/pyrimidine-nucleoside phosphorylase: OOT43_19180.
* dTTP => dTMP. dTTP + H2O <=> dTMP + Diphosphate (R11323, EC 3.6.1.9, 3.6.1.-). Catalysed by nucleoside triphosphate diphosphatase: mazG (OOT43_12565); nucleoside triphosphate pyrophosphatase: OOT43_14995.
* Adenosine <=> AMP. ATP + Adenosine <=> ADP + AMP (R00185, EC 2.7.1.20). Catalysed by adenosine kinase: OOT43_12560.
* Adenosine <=> Adenine. Adenosine + Orthophosphate <=> Adenine + alpha-D-Ribose 1-phosphate (R01561, EC 2.4.2.1). Catalysed by purine-nucleoside/S-methyl-5'-thioadenosine phosphorylase / adenosine deaminase: pgeF; purine/pyrimidine-nucleoside phosphorylase: OOT43_19180.
* Xanthine => Xanthosine 5'-phosphate. Xanthosine 5'-phosphate + Diphosphate <=> Xanthine + 5-Phospho-alpha-D-ribose 1-diphosphate (R02142, EC 2.4.2.8). Catalysed by hypoxanthine phosphoribosyltransferase: OOT43_05540.
* Xanthosine 5'-phosphate => Xanthosine. Xanthosine 5'-phosphate + H2O <=> Xanthosine + Orthophosphate (R02719, EC 3.1.3.5). Catalysed by 5'-nucleotidase: OOT43_03255, OOT43_09755; 5'/3'-nucleotidase: surE.
* Xanthosine <=> Xanthine. Xanthosine + Orthophosphate <=> Xanthine + alpha-D-Ribose 1-phosphate (R02297, EC 2.4.2.1). Catalysed by purine/pyrimidine-nucleoside phosphorylase: OOT43_19180.
* ATP => AMP. ATP + H2O <=> AMP + Diphosphate (R00087, EC 3.6.1.9). Catalysed by nucleoside triphosphate diphosphatase: mazG.
* GTP => GMP. GTP + H2O <=> GMP + Diphosphate (R00426, EC 3.6.1.9). Catalysed by nucleoside triphosphate diphosphatase: mazG.
* UTP => UMP. UTP + H2O <=> UMP + Diphosphate (R00662, EC 3.6.1.9, 3.6.1.-). Catalysed by nucleoside triphosphate diphosphatase: mazG; nucleoside triphosphate pyrophosphatase: OOT43_14995.
* CTP => CMP. CTP + H2O <=> CMP + Diphosphate (R00515, EC 3.6.1.9, 3.6.1.-). Catalysed by nucleoside triphosphate diphosphatase: mazG; nucleoside triphosphate pyrophosphatase: OOT43_14995.
* XTP => Xanthosine 5'-phosphate. XTP + H2O <=> Xanthosine 5'-phosphate + Diphosphate (R02720, EC 3.6.1.66). Catalysed by XTP/dITP diphosphohydrolase: rdgB (OOT43_13205).
* dIDP <=> dITP. ATP + dIDP <=> ADP + dITP (R03530, EC 2.7.4.6). Catalysed by nucleoside-diphosphate kinase: ndk.
* dITP => 2'-Deoxyinosine 5'-phosphate. dITP + H2O <=> 2'-Deoxyinosine 5'-phosphate + Diphosphate (R03531, EC 3.6.1.66). Catalysed by XTP/dITP diphosphohydrolase: rdgB.
* 2'-Deoxyinosine 5'-phosphate => Deoxyinosine. 2'-Deoxyinosine 5'-phosphate + H2O <=> Deoxyinosine + Orthophosphate (R12958, EC 3.1.3.5, 3.1.3.89). Catalysed by 5'-nucleotidase: OOT43_03255, OOT43_09755; 5'/3'-nucleotidase: surE; 5'-deoxynucleotidase: yfbR.
* IDP <=> ITP. ATP + IDP <=> ADP + ITP (R00722, EC 2.7.4.6). Catalysed by nucleoside-diphosphate kinase: ndk.
* dAMP <=> dADP. ATP + dAMP <=> ADP + dADP (R01547, EC 2.7.4.3). Catalysed by adenylate kinase: adk.
* dAMP => Deoxyadenosine. dAMP + H2O <=> Deoxyadenosine + Orthophosphate (R02088, EC 3.1.3.5, 3.1.3.89). Catalysed by 5'-nucleotidase: OOT43_03255, OOT43_09755; 5'/3'-nucleotidase: surE; 5'-deoxynucleotidase: yfbR.

Modules complete in this genome:
* Adenine ribonucleotide biosynthesis, IMP => ADP,ATP (M00049)
* Guanine ribonucleotide biosynthesis, IMP => GDP,GTP (M00050)
* Pyrimidine ribonucleotide biosynthesis, UMP => UDP/UTP,CDP/CTP (M00052)
* Deoxyribonucleotide biosynthesis, ADP/GDP/CDP/UDP => dATP/dGTP/dCTP/dUTP (M00053)
* Pyrimidine deoxyribonucleotide biosynthesis, UDP => dTTP (M00938)
